Cardiolipin Biosynthesis CL(22:5(4Z,7Z,10Z,13Z,16Z)/20:5(5Z,8Z,11Z,14Z,17Z)/18:2(9Z,12Z)/20:4(5Z,8Z,11Z,14Z)) (SMP0252335)

Organism: Homo sapiens
Category: Metabolite Pathway / Metabolic

Reactions among these elements
1. Dihydroxyacetone phosphate + NADH => Glycerol 3-phosphate + NAD; catalyst: Glycerol-3-phosphate dehydrogenase [NAD(+)], cytoplasmic (GPD1)
2. Osbondoyl-CoA + Glycerol 3-phosphate => Coenzyme A + LysoPA(22:5(4Z,7Z,10Z,13Z,16Z)/0:0); catalyst: Glycerol-3-phosphate acyltransferase (GPAM)

Proteins
Glycerol-3-phosphate dehydrogenase [NAD(+)], cytoplasmic (GPD1, P21695); 1-Acyl-sn-glycerol-3-phosphate acyltransferase epsilon (AGPAT5, Q9NUQ2); Phosphatidate cytidylyltransferase 2 (CDS2, O95674); CDP-diacylglycerol--glycerol-3-phosphate 3-phosphatidyltransferase, mitochondrial (PGS1, Q32NB8); Phosphatidylglycerophosphatase and protein-tyrosine phosphatase 1 (PTPMT1, Q8WUK0); Cardiolipin synthase (CRLS1, Q9UJA2); Glycerol-3-phosphate acyltransferase

Genes in the diagram
GPAM

Metabolites
CDP-DG(18:2(9Z,12Z)/20:4(5Z,8Z,11Z,14Z)); Coenzyme A; Cytidine monophosphate; Cytidine triphosphate; Dihydroxyacetone phosphate; Eicosapentaenoyl-CoA; Glycerol 3-phosphate; Hydrogen Ion; LysoPA(22:5(4Z,7Z,10Z,13Z,16Z)/0:0); NAD; NADH; Osbondoyl-CoA; PA(22:5(4Z,7Z,10Z,13Z,16Z)/20:5(5Z,8Z,11Z,14Z,17Z)); PG(16:0/16:0); Phosphate; Pyrophosphate; Water

Summary
Cardiolipin (CL) is an important component of the inner mitochondrial membrane where it constitutes about 20% of the total lipid composition. It is essential for the optimal function of numerous enzymes that are involved in mitochondrial energy metabolism (Wikipedia). Cardiolipin biosynthesis occurs mainly in the mitochondria, but there also exists an alternative synthesis route for CDP-diacylglycerol that takes place in the endoplasmic reticulum. This second route may supplement this pathway. All membrane-localized enzymes are coloured dark green in the image. First, dihydroxyacetone phosphate (or glycerone phosphate) from glycolysis is used by the cytosolic enzyme glycerol-3-phosphate dehydrogenase [NAD(+)] to synthesize sn-glycerol 3-phosphate. Second, the mitochondrial outer membrane enzyme glycerol-3-phosphate acyltransferase esterifies an acyl-group to the sn-1 position of sn-glycerol 3-phosphate to form 1-acyl-sn-glycerol 3-phosphate (lysophosphatidic acid or LPA). Third, the enzyme 1-acyl-sn-glycerol-3-phosphate acyltransferase converts LPA into phosphatidic acid (PA or 1,2-diacyl-sn-glycerol 3-phosphate) by esterifying an acyl-group to the sn-2 position of the glycerol backbone. PA is then transferred to the inner mitochondrial membrane to continue cardiolipin synthesis. Fourth, magnesium-dependent phosphatidate cytidylyltransferase catalyzes the conversion of PA into CDP-diacylglycerol. Fifth, CDP-diacylglycerol--glycerol-3-phosphate 3-phosphatidyltransferase synthesizes phosphatidylglycerophosphate (PGP). Sixth, phosphatidylglycerophosphatase and protein-tyrosine phosphatase dephosphorylates PGP to form phosphatidylglycerol (PG). Last, cardiolipin synthase catalyzes the synthesis of cardiolipin by transferring a phosphatidyl group from a second CDP-diacylglycerol to PG. It requires a divalent metal cation cofactor.

References
PMID 16678169, PMID 21173190, PMID 22409430, PMID 18238778, PMID 16460752, PMID 24549054, PMID 7772607, PMID 14702039, PMID 17974005